Anaerotruncus_SEED_model (itsamit/BovineGut): alpha-Linolenic acid metabolism
Organism: an organism or community that the file does not name
3 reactions and 1 gene.
The model file names no subsystems; reactions are grouped by the subsystem or pathway that their identifiers have in BiGG, VMH, KEGG or MetaCyc, so a group may be only a fragment of its pathway.

1. rxn07680, EC 1.1.1.211, 1.1.1.35
   NAD + 3-Hydroxy-OPC8-CoA <-> NADH + H+ + 3-Oxo-OPC8-CoA  (cytosol_0)
   Genes: fig|6666666.1104744.peg.2092

2. rxn07688, EC 1.1.1.211, 1.1.1.35
   NAD + 3-Hydroxy-OPC4-CoA <-> NADH + H+ + 3-Oxo-OPC4-CoA  (cytosol_0)
   Genes: fig|6666666.1104744.peg.2092

3. rxn07684, EC 1.1.1.211, 1.1.1.35
   NAD + 3-Hydroxy-OPC6-CoA <-> NADH + H+ + 3-Oxo-OPC6-CoA  (cytosol_0)
   Genes: fig|6666666.1104744.peg.2092